Pathway: Degradation of aromatic compounds - Aquimarina sp. TRL1
KEGG pathway aqr01220
Organism: Aquimarina sp. TRL1 (Prokaryotes > Bacteria > Bacteroidota > Aquimarina)
The steps and any description are KEGG's general ones. This genome's genes are matched to them by orthology.
Only part of this genome's gene assignments is listed here.
Class: Pathway map

[Reactions]
2-Hydroxy-5-carboxymethylmuconate semialdehyde => 5-Carboxymethyl-2-hydroxymuconate. 2-Hydroxy-5-carboxymethylmuconate semialdehyde + NAD+ + H2O <=> 5-Carboxymethyl-2-hydroxymuconate + NADH + H+ (R04418, EC 1.2.1.60). Catalysed by 5-carboxymethyl-2-hydroxymuconic-semialdehyde dehydrogenase: hpaE (HN014_11125).
